One subsystem of Escherichia coli str. K-12 substr. MG1655 merged with RP_model_1_1 (brsynth/rptools), a genome-scale metabolic model of Escherichia coli K-12: 11 reactions and 14 genes.
The model file names no subsystems; reactions are grouped by the subsystem or pathway that their identifiers have in BiGG, VMH, KEGG or MetaCyc, so a group may be only a fragment of its pathway.

1. R50B943CA, EC 1.8.1.7
   H(+) + glutathione disulfide + NADPH <=> NADP(+) + 2 glutathione  (cytoplasm)
   Genes: GSHR_ECOLI

2. RF75D315D, EC 6.3.1.8, 6.3.1.9
   spermidine + ATP + glutathione => H(+) + glutathionylspermidine + ADP + phosphate  (cytoplasm)
   Genes: GSP_ECOLI

3. RCB5AF53D, EC 3.5.1.-, 3.5.1.78
   glutathionylspermidine + H2O => spermidine + glutathione  (cytoplasm)
   Genes: GSP_ECOLI

4. RA43CA1FF, EC 1.1.1.42
   CO2 + 2-oxoglutarate + NADPH <=> NADP(+) + isocitrate  (cytoplasm)
   Genes: IDH_ECOLI

5. RE3198A0B, EC 1.1.1.351, 1.1.1.44
   6-phospho-D-gluconate + NADP(+) => CO2 + D-ribulose 5-phosphate + NADPH  (cytoplasm)
   Genes: 6PGD_ECOLI

6. R661E3BB4, EC 3.4.11.1, 3.4.11.2, 3.4.11.23, 3.4.13.-, 3.4.13.18
   H2O + L-cysteinylglycine => glycine + L-cysteine  (cytoplasm)
   Genes: AMPA_ECOLI or AMPN_ECOLI or PEPB_ECOLI or PEPD_ECOLI

7. RAFB654F, EC 6.3.2.3
   glycine + ATP + L-gamma-glutamyl-L-cysteine => H(+) + glutathione + ADP + phosphate  (cytoplasm)
   Genes: GSHB_ECOLI

8. RD6890A99, EC 6.3.2.2
   ATP + L-cysteine + L-glutamate => H(+) + L-gamma-glutamyl-L-cysteine + ADP + phosphate  (cytoplasm)
   Genes: GSH1_ECOLI

9. R6D5B2F8E, EC 3.4.19.13
   H2O + glutathione => L-cysteinylglycine + L-glutamate  (periplasmic space)
   Genes: GGT_ECOLI

10. RA760988D, EC 4.1.1.17
   H(+) + L-ornithine => putrescine + CO2  (cytoplasm)
   Genes: DCOR_ECOLI or DCOS_ECOLI

11. RD001A12A, EC 2.5.1.16
   putrescine + S-adenosyl 3-(methylthio)propylamine => H(+) + spermidine + S-methyl-5'-thioadenosine  (cytoplasm)
   Genes: SPEE_ECOLI

Genes: GSHR_ECOLI, AMPA_ECOLI, AMPN_ECOLI, PEPB_ECOLI, PEPD_ECOLI, GGT_ECOLI, IDH_ECOLI, DCOR_ECOLI, DCOS_ECOLI, GSHB_ECOLI, GSP_ECOLI, SPEE_ECOLI, GSH1_ECOLI, 6PGD_ECOLI

Subsystem: kegg:Glutathione metabolism